Phenylalanine, tyrosine and tryptophan biosynthesis in Pseudomonas putida KT2440
Subsystem of iJN1462 (nk17111025-hub/ATCC23270-GEM), a genome-scale metabolic model of Pseudomonas putida KT2440. It holds 8 reactions and 10 genes.
The model file names no subsystems; reactions are grouped by the subsystem or pathway that their identifiers have in BiGG, VMH, KEGG or MetaCyc, so a group may be only a fragment of its pathway.

1. anthranilate synthase 2, EC 4.1.3.27
   chorismate + Ammonium → Anthranilate + H2O + H + Pyruvate  (cytosol)
   Genes: trpE and pabA

2. L Arogenate hydro lyase, EC 4.2.1.51, 4.2.1.91
   L_Arogenate → CO2 + H2O + L_Phenylalanine  (cytosol)
   Genes: pheA

3. phenylalanine racemase
   L_Phenylalanine ⇌ D_Phenylalanine  (cytosol)

4. quinate dehydrogenase pyrroloquinoline quinone, EC 1.1.5.8, 1.1.99.25
   Pyrroloquinoline_quinone + Quinate → 3_Dehydroquinate + Reduced pyrroloquinoline quinone  (cytosol)
   Genes: quiA

5. quinate dehydrogenase NADP
   NADP+ + Quinate ⇌ 3_Dehydroquinate + H + Nicotinamide adenine dinucleotide phosphate reduced  (cytosol)
   Genes: PP_2406 or PP_3002

6. Phosphoribosylanthranilate isomerase, EC 5.3.1.24
   N 5 Phospho D ribosyl anthranilate → 1 2 Carboxyphenylamino 1 deoxy D ribulose 5 phosphate  (cytosol)
   Genes: trpF

7. L-serine hydrolyase, EC 4.2.1.20
   C 3 Indolyl glycerol 3 phosphate + L_Serine → Glyceraldehyde 3 phosphate + H2O + L_Tryptophan  (cytosol)
   Genes: trpA and trpB

8. 3-phosphoshikimate 1-carboxyvinyltransferase, EC 2.5.1.19
   Phosphoenolpyruvate + Shikimate 5 phosphate → 5 O 1 Carboxyvinyl 3 phosphoshikimate + Phosphate  (cytosol)
   Genes: PP_1770

Genes: trpE, pabA, pheA, quiA, PP_2406, PP_3002, trpF, trpA, trpB, PP_1770